One subsystem of LF_bin_16_pep (JianfengLiu1/Biohydrogen_GEMs_iMeta), a genome-scale metabolic model of an organism or community that the file does not name: 10 reactions and 7 genes.
The model file names no subsystems; reactions are grouped by the subsystem or pathway that their identifiers have in BiGG, VMH, KEGG or MetaCyc, so a group may be only a fragment of its pathway.

1. ASLP
   L-Aspartate + CO2 + Ammonium ⇌ N-Carbamoyl-L-aspartate + H2O + 2 H+  (cytosol)

2. Histidinol dehydrogenase, EC 1.1.1.23
   H2O + L-Histidinol + 2 NAD+ → 3 H+ + L-Histidine + 2 NADH  (cytosol)
   Genes: LF_bin_16_GM000954

3. Phosphoribosylpyrophosphate synthetase, EC 2.7.6.1
   ATP + Alpha-D-Ribose 5-phosphate ⇌ AMP + H+ + 5-Phospho-alpha-D-ribose 1-diphosphate  (cytosol)
   Genes: LF_bin_16_GM000128

4. ATP phosphoribosyltransferase, EC 2.4.2.17
   ATP + 5-Phospho-alpha-D-ribose 1-diphosphate → Diphosphate + 1-(5-Phosphoribosyl)-ATP  (cytosol)

5. Phosphoribosyl-ATP pyrophosphatase, EC 3.6.1.31
   H2O + 1-(5-Phosphoribosyl)-ATP → H+ + Diphosphate + 1-(5-Phosphoribosyl)-AMP  (cytosol)
   Genes: LF_bin_16_GM000951

6. Phosphoribosyl-AMP cyclohydrolase, EC 3.5.4.19
   H2O + 1-(5-Phosphoribosyl)-AMP → 1-(5-Phosphoribosyl)-5-[(5-phosphoribosylamino)methylideneamino]imidazole-4-carboxamide  (cytosol)
   Genes: LF_bin_16_GM000951

7. 1-(5-phosphoribosyl)-5-[(5-phosphoribosylamino)methylideneamino)imidazole-4-carboxamide isomerase, EC 5.3.1.16
   1-(5-Phosphoribosyl)-5-[(5-phosphoribosylamino)methylideneamino]imidazole-4-carboxamide ⇌ 5-[(5-phospho-1-deoxyribulos-1-ylamino)methylideneamino]-1-(5-phosphoribosyl)imidazole-4-carboxamide  (cytosol)
   Genes: LF_bin_16_GM000952

8. Imidazole-glycerol-3-phosphate synthase, EC 2.4.2.-, 4.1.3.-
   L-Glutamine + 5-[(5-phospho-1-deoxyribulos-1-ylamino)methylideneamino]-1-(5-phosphoribosyl)imidazole-4-carboxamide → 5-Amino-1-(5-Phospho-D-ribosyl)imidazole-4-carboxamide + D-erythro-1-(Imidazol-4-yl)glycerol 3-phosphate + L-Glutamate + H+  (cytosol)
   Genes: LF_bin_16_GM000889

9. Imidazoleglycerol-phosphate dehydratase, EC 4.2.1.19
   D-erythro-1-(Imidazol-4-yl)glycerol 3-phosphate → H2O + 3-(Imidazol-4-yl)-2-oxopropyl phosphate  (cytosol)
   Genes: LF_bin_16_GM000953

10. Histidinol-phosphate transaminase, EC 2.6.1.9
   L-Glutamate + 3-(Imidazol-4-yl)-2-oxopropyl phosphate → 2-Oxoglutarate + L-Histidinol phosphate  (cytosol)
   Genes: LF_bin_16_GM000575

Genes: LF_bin_16_GM000954, LF_bin_16_GM000575, LF_bin_16_GM000889, LF_bin_16_GM000953, LF_bin_16_GM000951, LF_bin_16_GM000952, LF_bin_16_GM000128

Subsystem: Histidine metabolism